One subsystem of output_pathwaytools_ec042 (PaulineGHG/aucomana), a genome-scale metabolic model of an organism or community that the file does not name: 3 reactions and 4 genes.

1. phosphomethylpyrimidine kinase
   4-amino-2-methyl-5-(phosphooxymethyl)pyrimidine + ATP -> 4-amino-2-methyl-5-(diphosphooxymethyl)pyrimidine + ADP  (cytosol)
   Genes: EC042_2335

2. thiamine-phosphate pyrophosphorylase
   4-methyl-5-(2-phosphooxyethyl)thiazole + 4-amino-2-methyl-5-(diphosphooxymethyl)pyrimidine + H+ -> thiamine phosphate + diphosphate  (cytosol)
   Genes: EC042_4360

3. 4-methyl-5(b-hydroxyethyl)-thiazole monophosphate biosynthesis protein
   ATP + 5-(2-hydroxyethyl)-4-methylthiazole -> H+ + ADP + 4-methyl-5-(2-phosphooxyethyl)thiazole  (cytosol)
   Genes: (EC042_0462) or (EC042_2336)

Genes: EC042_2335, EC042_4360, EC042_0462, EC042_2336

Subsystem: thiamine salvage IV (yeast)